Pathway: Biofilm formation - Pseudomonas aeruginosa - Pseudomonas savastanoi pv. savastanoi
KEGG pathway psav02025
Organism: Pseudomonas savastanoi pv. savastanoi (Prokaryotes > Bacteria > other Gammaproteobacteria > Pseudomonas)
The steps and any description are KEGG's general ones. This genome's genes are matched to them by orthology.
Only part of this genome's gene assignments is listed here.
Class: Cellular Processes > Cellular community - prokaryotes

Interactions and regulation (reference wiring, genes placed by orthology)
Key: -> activation, -| inhibition, => induced expression, =| repressed expression, --- binding, -+- dissociation, ..> indirect effect, -/- lost interaction, ... state change.
PSA3335_10730 [wspB] -> PSA3335_10755 [wspR] (phosphorylation)

Genes
PSA3335_24850: pilus assembly protein PilG [K02657]
PSA3335_24515: phosphodiesterase [K03651; EC 3.1.4.53]
PSA3335_10755: diguanylate cyclase response regulator [K11444; EC 2.7.7.65]
PSA3335_01305: type VI secretion system-associated protein [K11893]
PSA3335_17325: type VI secretion system-associated protein [K11893]
PSA3335_17360: type VI secretion protein [K11900]
PSA3335_17365: type VI secretion system-associated protein [K11901]
PSA3335_10730: chemotaxis protein CheW [K13488]
PSA3335_09040: mannose-1-phosphate guanylyltransferase/mannose-6-phosphate isomerase [K16011; EC 2.7.7.13, 5.3.1.8]
PSA3335_22035: hybrid sensor histidine kinase/response regulator [K20973; EC 2.7.13.3]
PSA3335_12710: beta-xylosidase [K21000]
PSA3335_12685: hypothetical protein [K21004]
PSA3335_16500: histidine kinase [K21023; EC 2.7.7.65]
